De Novo Triacylglycerol Biosynthesis TG(8:0/a-21:0/10:0) (SMP0037459, PW038362)

Organism: Homo sapiens
Category: Metabolic

Description:
A triglyceride (TG, triacylglycerol, TAG, or triacylglyceride) is an ester derived from glycerol and three fatty acids. Triglycerides are the main constituents of body fat in humans and other animals, as well as vegetable fat. They are also present in the blood to enable the bidirectional transference of adipose fat and blood glucose from the liver, and are a major component of human skin oils. (Wikipedia) De novo biosynthesis of triglycerides is also known as the phosphatidic acid pathway, and it is mainly associated with the liver and adipose tissue. All membrane-localized enzymes are coloured dark green in the image. First, dihydroxyacetone phosphate (or glycerone phosphate) from glycolysis is used by the cytosolic enzyme glycerol-3-phosphate dehydrogenase [NAD(+)] to synthesize sn-glycerol 3-phosphate. Second, the mitochondrial outer membrane enzyme glycerol-3-phosphate acyltransferase esterifies an acyl-group to the sn-1 position of sn-glycerol 3-phosphate to form 1-acyl-sn-glycerol 3-phosphate (lysophosphatidic acid or LPA). The next three steps are localized to the endoplasmic reticulum membrane. The enzyme 1-acyl-sn-glycerol-3-phosphate acyltransferase converts LPA into phosphatidic acid (1,2-diacyl-sn-glycerol 3-phosphate) by esterifying an acyl-group to the sn-2 position of the glycerol backbone. Next, magnesium-dependent phosphatidate phosphatase catalyzes the conversion of phosphatidic acid into diacylglycerol. Last, the enzyme diacylglycerol O-acyltransferase synthesizes triacylglycerol from diacylglycerol and a fatty acyl-CoA.

Proteins:
Glycerol-3-phosphate acyltransferase 1, mitochondrial (GPAM, Q9HCL2); Glycerol-3-phosphate dehydrogenase [NAD(+)], cytoplasmic (GPD1, P21695); 1-acyl-sn-glycerol-3-phosphate acyltransferase alpha (AGPAT1, Q99943); Diacylglycerol O-acyltransferase 1 (DGAT1, O75907); Phosphatidate phosphatase LPIN1 (LPIN1, Q14693)

Metabolites:
Anteisoheneicosanoyl-CoA; Coenzyme A; DG(8:0/a-21:0/0:0); Decanoyl-CoA; Dihydroxyacetone phosphate; Glycerol 3-phosphate; Hydrogen Ion; LPA(8:0/0:0); NAD; NADH; Octanoyl-CoA; PA(8:0/a-21:0); Phosphate; TG(8:0/a-21:0/10:0); Water

Reactions:
1. NADH + Dihydroxyacetone phosphate + Hydrogen Ion => NAD + Glycerol 3-phosphate; catalysed by Glycerol-3-phosphate dehydrogenase [NAD(+)], cytoplasmic (GPD1)
2. Octanoyl-CoA + Glycerol 3-phosphate => Coenzyme A + LPA(8:0/0:0); catalysed by Glycerol-3-phosphate acyltransferase 1, mitochondrial (GPAM)
3. LPA(8:0/0:0) + Anteisoheneicosanoyl-CoA => Coenzyme A + PA(8:0/a-21:0); catalysed by 1-acyl-sn-glycerol-3-phosphate acyltransferase alpha (AGPAT1)
4. Water + PA(8:0/a-21:0) => DG(8:0/a-21:0/0:0) + Phosphate; catalysed by Phosphatidate phosphatase LPIN1 (LPIN1)
5. DG(8:0/a-21:0/0:0) + Decanoyl-CoA => Coenzyme A + TG(8:0/a-21:0/10:0); catalysed by Diacylglycerol O-acyltransferase 1 (DGAT1)

Linked pathways:
Glycolysis via Dihydroxyacetone phosphate

References:
PMID 18238778, PMID 21873652, PMID 16214399, PMID 8944226, PMID 24549054, PMID 7772607, PMID 14702039, PMID 17974005